A KEGG organism pathway
Organism: Streptococcus intermedius JTH08 (Prokaryotes > Bacteria > Bacilli > Streptococcus)
The steps and any description are KEGG's general ones. This genome's genes are matched to them by orthology.

Reactions:
  Acetaldehyde => Acetyl-CoA. Acetaldehyde + CoA + NAD+ <=> Acetyl-CoA + NADH + H+ (R00228, EC 1.2.1.10). Catalysed by acetaldehyde dehydrogenase / alcohol dehydrogenase: adhE (SCIM_0062).
  1-Hydroxymethylnaphthalene => 1-Naphthaldehyde. 1-Hydroxymethylnaphthalene + NAD+ <=> 1-Naphthaldehyde + NADH + H+ (R06917, EC 1.1.1.1). Catalysed by acetaldehyde dehydrogenase / alcohol dehydrogenase: adhE; alcohol dehydrogenase, propanol-preferring: adh (SCIM_0289).
  (2-Naphthyl)methanol => 2-Naphthaldehyde. (2-Naphthyl)methanol + NAD+ <=> 2-Naphthaldehyde + NADH + H+ (R06927, EC 1.1.1.1). Catalysed by acetaldehyde dehydrogenase / alcohol dehydrogenase: adhE; alcohol dehydrogenase, propanol-preferring: adh.

This pathway is Degradation of aromatic compounds - Streptococcus intermedius JTH08.
KEGG pathway sie01220
Class: Pathway map

Microorganisms are known to be capable of degrading diverse chemical substances including man-made chemicals in the environment that are mostly aromatic compounds. This diagram illustrates combination patterns of reaction modules for biodegradation of aromatic compounds, consisting of three main types of ring dihydroxylation modules, followed by meta- or ortho-cleavage modules, together with an optional preprocessing module for converting methyl group to carboxyl group on the aromatic ring.
